One subsystem of Lactobacillus delbrueckii subsp. lactis strain CNRZ333 (Tjmoutinho/Lactobacillus), a genome-scale metabolic model of Lactobacillus delbrueckii subsp. lactis: 6 reactions.
The model file names no subsystems; reactions are grouped by the subsystem or pathway that their identifiers have in BiGG, VMH, KEGG or MetaCyc, so a group may be only a fragment of its pathway.

1. rxn03397_c, EC 2.1.1.201
   S-Adenosyl-L-methionine + 2-Octaprenyl-6-methoxy-1,4-benzoquinone => S-Adenosyl-homocysteine + H+ + 2-Octaprenyl-3-methyl-6-methoxy-1,4-benzoquinone  (cytosol)

2. 2-Octaprenyl-3-methyl-6-methoxy-1,4-benzoquinone ,NADPH2:oxygen oxidoreductase, EC 1.14.13.-
   NADPH + O2 + H+ + 2-Octaprenyl-3-methyl-6-methoxy-1,4-benzoquinone => H2O + NADP + 2-Octaprenyl-3-methyl-5-hydroxy-6-methoxy-1,4-benzoquinone  (cytosol)

3. 3-demethylubiquinone-9 3-o-methyltransferase, EC 2.1.1.64
   S-Adenosyl-L-methionine + 2-Octaprenyl-3-methyl-5-hydroxy-6-methoxy-1,4-benzoquinone => S-Adenosyl-homocysteine + H+ + Ubiquinone-8  (cytosol)

4. all-trans-octaprenyl-diphosphate:4-hydroxybenzoate 3-octaprenyltransferase, EC 2.5.1.-, 2.5.1.39
   4-Hydroxybenzoate + Farnesylfarnesylgeraniol => PPi + H+ + 3-Octaprenyl-4-hydroxybenzoate  (cytosol)

5. 3-octaprenyl-4-hydroxybenzoate carboxy-lyase, EC 4.1.1.-
   H+ + 3-Octaprenyl-4-hydroxybenzoate => CO2 + 2-Octaprenylphenol  (cytosol)

6. S-adenosyl-L-methionine:3-(all-trans-octaprenyl)benzene-1,2-diol 2-O-methyltransferase, EC 2.1.1.222
   S-Adenosyl-L-methionine + 2-Octaprenyl-6-hydroxyphenol => S-Adenosyl-homocysteine + H+ + 2-Octaprenyl-6-methoxyphenol  (cytosol)

Subsystem: Ubiquinone and other terpenoid-quinone biosynthesis